Tyrosine metabolism in Streptococcus sanguinis SK408
Subsystem of AGORA2 Streptococcus sanguinis SK408, a genome-scale metabolic model of Streptococcus sanguinis SK408, version 2.01. It holds 7 reactions and 19 genes.

reaction | equation | compartment | EC | gene rule | PMID
34DHOXPEGOX: 3, 4-Dihydroxyphenylethyleneglycol:NAD+ Oxidoreductase | 3,4-Dihydroxymandelaldehyde + H+ + NADH ⇌ 3,4-Dihydroxyphenylethyleneglycol + NAD+ | cytosol | 1.1.1.1 | HMPREF9391_RS06985 or HMPREF9391_RS03135 or DQM63_RS02610 or HMPREF9391_RS01690 or HMPREF9391_RS05180 | -
PPND: prephenate dehydrogenase | NAD+ + Prephenate → 3-(4-hydroxyphenyl)pyruvate + CO2 + NADH | cytosol | 1.3.1.12 | 888818.3.326_15.peg | -
34HPPORdc: 4-Hydroxyphenylpyruvate:oxygen oxidoreductase (decarboxylating) | 2 3-(4-hydroxyphenyl)pyruvate + O2 → 2 4-hydroxyphenylacetate + 2 CO2 | cytosol | - | WP_002918127.1 or HMPREF9391_RS01375 | -
TYRTA: Tyrosine Transaminase | 2-Oxoglutarate + L-tyrosine ⇌ 3-(4-hydroxyphenyl)pyruvate + L-glutamate | cytosol | 2.6.1.1, 2.6.1.5, 2.6.1.57, 2.6.1.9 | 888818.3.2170_18.peg or 888818.3.344_20.peg or 888818.3.418_21.peg or 888818.3.88_21.peg | -
PPND2: PrephenateNADP+ oxidoreductase(decarboxylating) | NADP+ + Prephenate → 3-(4-hydroxyphenyl)pyruvate + CO2 + NADPH | cytosol | 1.3.1.13 | WP_002917023.1 or HMPREF9391_RS09855 | -
PTPT: ATP:[protein]-L-tyrosine O-phosphotransferase (receptor-type) | ATP + H+ + Protein tyrosine ⇌ Protein Tyrosine Phosphate + ADP | cytosol | - | HMPREF9391_RS10800 or WP_002917627.1 or HMPREF9391_RS02170 or WP_002918024.1 | -
RE2124C: Catechol O-Methyltransferase | S-Adenosyl-L-methionine + Tyramine → N-methyltyraminium + S-Adenosyl-L-homocysteine + H+ | cytosol | 2.1.1.6 | HMPREF9391_RS04935 | -

Genes: HMPREF9391_RS06985, HMPREF9391_RS03135, DQM63_RS02610, HMPREF9391_RS01690, HMPREF9391_RS05180, WP_002918127.1, HMPREF9391_RS01375, 888818.3.326_15.peg, WP_002917023.1, HMPREF9391_RS09855, HMPREF9391_RS10800, WP_002917627.1, HMPREF9391_RS02170, WP_002918024.1, HMPREF9391_RS04935, 888818.3.2170_18.peg, 888818.3.344_20.peg, 888818.3.418_21.peg, 888818.3.88_21.peg